A KEGG organism pathway
Organism: Helicobacter pylori XZ274 (Prokaryotes > Bacteria > Campylobacterota > Helicobacter)
Projected from a reference pathway through KEGG orthologs, so not all of it need apply to this organism.

## Reaction sequence 1
1) Acetyl-CoA <=> Acetyl phosphate. Acetyl-CoA + Orthophosphate <=> CoA + Acetyl phosphate (R00230, EC 2.3.1.8). Catalysed by phosphate acetyltransferase: MWE_1059.
2) Acetyl phosphate <=> Acetate. ATP + Acetate <=> ADP + Acetyl phosphate (R00315, EC 2.7.2.1). Catalysed by acetate kinase: ackA (MWE_1058).

## Further reactions
* Acetyl-CoA => Malonyl-CoA. ATP + Acetyl-CoA + HCO3- <=> ADP + Orthophosphate + Malonyl-CoA (R00742, EC 6.4.1.2). Catalysed by acetyl-CoA carboxylase, biotin carboxylase subunit: MWE_1261; acetyl-CoA carboxylase carboxyl transferase subunit beta: MWE_1114.
* Succinate <=> Fumarate. Quinone + Succinate <=> Hydroquinone + Fumarate (R02164, EC 1.3.5.1). Catalysed by succinate dehydrogenase flavoprotein subunit: frdA (MWE_0266); succinate dehydrogenase iron-sulfur subunit: frdB (MWE_0265); succinate dehydrogenase subunit C: MWE_0267.
* Fumarate <=> (S)-Malate. (S)-Malate <=> Fumarate + H2O (R01082, EC 4.2.1.2). Catalysed by fumarate hydratase, class II: fumC (MWE_1532).
* Acetoacetyl-CoA => Acetyl-CoA. 2 Acetyl-CoA <=> CoA + Acetoacetyl-CoA (R00238, EC 2.3.1.9). Catalysed by acetyl-CoA C-acetyltransferase: MWE_0816.
* Acetyl-CoA => Pyruvate. 2 Reduced ferredoxin + Acetyl-CoA + CO2 + 2 H+ <=> 2 Oxidized ferredoxin + Pyruvate + CoA (R01196, EC 1.2.7.1, 1.2.7.11). Catalysed by pyruvate ferredoxin oxidoreductase alpha subunit: porA (MWE_1292); pyruvate ferredoxin oxidoreductase beta subunit: MWE_1293; pyruvate ferredoxin oxidoreductase delta subunit: porD (MWE_1291); pyruvate ferredoxin oxidoreductase gamma subunit: MWE_1290; 2-oxoglutarate/2-oxoacid ferredoxin oxidoreductase subunit beta: oorB (MWE_0925).
* Acetyl-CoA => Pyruvate. Pyruvate + CoA + Oxidized flavodoxin <=> Acetyl-CoA + CO2 + Reduced flavodoxin (R10866, EC 1.2.8.1). Catalysed by pyruvate synthase (flavodoxin) subunit A: porA; pyruvate synthase (flavodoxin) subunit B: MWE_1293; pyruvate synthase (flavodoxin) subunit C: MWE_1290; pyruvate synthase (flavodoxin) subunit D: porD.
* Pyruvate => Phosphoenolpyruvate. ATP + Pyruvate + H2O <=> AMP + Phosphoenolpyruvate + Orthophosphate (R00199, EC 2.7.9.2). Catalysed by pyruvate, water dikinase: MWE_0150.
* Succinyl-CoA => 2-Oxoglutarate. 2 Reduced ferredoxin + Succinyl-CoA + CO2 + 2 H+ <=> 2 Oxidized ferredoxin + 2-Oxoglutarate + CoA (R01197, EC 1.2.7.11, 1.2.7.3). Catalysed by 2-oxoglutarate/2-oxoacid ferredoxin oxidoreductase subunit beta: oorB; 2-oxoglutarate ferredoxin oxidoreductase subunit delta: oorD (MWE_0927).
* 2-Oxoglutarate => Isocitrate. Isocitrate + NADP+ <=> 2-Oxoglutarate + CO2 + NADPH + H+ (R00267, EC 1.1.1.42). Catalysed by isocitrate dehydrogenase: MWE_1569.
* Isocitrate => cis-Aconitate. Isocitrate <=> cis-Aconitate + H2O (R01900, EC 4.2.1.3). Catalysed by aconitate hydratase 2 / 2-methylisocitrate dehydratase: MWE_0667.
* cis-Aconitate => Citrate. Citrate <=> cis-Aconitate + H2O (R01325, EC 4.2.1.3). Catalysed by aconitate hydratase 2 / 2-methylisocitrate dehydratase: MWE_0667.
* 10-Formyltetrahydrofolate => 5,10-Methenyltetrahydrofolate. 5,10-Methenyltetrahydrofolate + H2O <=> 10-Formyltetrahydrofolate + H+ (R01655, EC 3.5.4.9). Catalysed by methylenetetrahydrofolate dehydrogenase (NADP+) / methenyltetrahydrofolate cyclohydrolase: folD (MWE_0941).
* 5,10-Methenyltetrahydrofolate => 5,10-Methylenetetrahydrofolate. 5,10-Methylenetetrahydrofolate + NADP+ <=> 5,10-Methenyltetrahydrofolate + NADPH (R01220, EC 1.5.1.5). Catalysed by methylenetetrahydrofolate dehydrogenase (NADP+) / methenyltetrahydrofolate cyclohydrolase: folD.

This pathway is Carbon fixation pathways in prokaryotes - Helicobacter pylori XZ274.
KEGG pathway hey00720
Class: Metabolism > Energy metabolism

Carbon fixation is an important pathway for autotrophs living in various environments. Plants and cyanobacteria fix CO2 as organic compounds using solar energy mainly by the reductive pentose phosphate cycle (also called Calvin cycle, Calvin-Benson cycle, or Calvin-Benson-Bassham cycle). There are, at least, five additional carbon fixation pathways known to exist in autotrophic bacteria and archaea, which differ in reducing compounds, energy source, and oxygen sensitivity of enzymes. (i) The reductive citric acid cycle (Arnon-Buchanan cycle) is found in microaerophiles and anaerobes, such as green sulfur bacteria. In one complete turn of this cycle, four molecules of CO2 are fixed by the enzymes that are sensitive to oxygen, resulting in the production of one molecule of oxaloacetate, which is itself an intermediate of the cycle. (ii) The reductive acetyl-CoA pathway (Wood-Ljungdahl pathway) is found in strictly anaerobic bacteria and archaea (Proteobacteria, Planctomycetes, Spirochaetes, and Euryarchaeota), some of which are methane-forming. A bifunctional enzyme, carbon monoxide dehydrogenase/acetyl-CoA synthase, catalyzes the reactions from CO2 to CO and from CO2 to a methyl group, and then to generate acetyl-CoA. (iii) The 3-hydroxypropionate bicycle is found in some green non-sulphur bacteria of the family Chloroflexaceae. In one complete turn of this bicycle, three molecules of bicarbonate are converted into one molecule of pyruvate. In addition, this bicycle provides the secondary benefit of useful intermediates for biosynthesis: acetyl-CoA, glyoxylate, and succinyl-CoA. (iv) The hydroxypropionate-hydroxybutyrate cycle is found in aerobic Crenarchaeota, Acidianus, Metallosphaera, and Sulfolobales. Some of the intermediates and the carboxylation reactions are the same as in the 3-hydroxypropionate bicycle. One complete turn of this cycle generates two molecules of acetyl-CoA, one of which is reutilized in the the cycle and the other is removed for cell material biosynthesis. (v) The dicarboxylate-hydroxybutyrate cycle was named after its intermediates: succinate (a kind of dicarboxylate) and hydroxybutyrate. This cycle has been found only in Ignicoccus hospitals, a strictly anaerobic hyperthermophilic archaea. Recent genome study suggests that this cycle may exist in Desulfurococcales (to which Ignicoccus belongs) and Thermoproteales (a taxon close to the origin of archaea). The first half of the cycle, from acetyl-CoA to succinate-CoA, corresponds to the reductive citric acid cycle and the latter half of the cycle, from succinate-CoA to two molecules of acetyl-CoA, corresponds to the hydroxypropionate-hydroxybutyrate cycle.

## Modules complete in this genome
* Phosphate acetyltransferase-acetate kinase pathway, acetyl-CoA => acetate (M00579)
